A KEGG organism pathway
Organism: Staphylococcus aureus subsp. aureus ST228/10388 (MRSA) (Prokaryotes > Bacteria > Bacilli > Staphylococcus)
Derived from the reference map by orthology, which does not show that the pathway is active here.

Reactions:
  Succinate + Quinone => Fumarate + Hydroquinone. Quinone + Succinate <=> Hydroquinone + Fumarate (R02164, EC 1.3.5.1). Catalysed by succinate dehydrogenase flavoprotein subunit: SAI1T1_2008170; succinate dehydrogenase iron-sulfur subunit: SAI1T1_2008180; succinate dehydrogenase cytochrome b subunit: sdhC (SAI1T1_2008160).

Other genes on the map:
  SAI1T1_2006570: Pyridine nucleotide-disulfide oxidoreductase [K03885; EC 1.6.5.9]
  SAI1T1_2006580: FAD-dependent pyridine nucleotide-disulphide oxidoreductase [K03885; EC 1.6.5.9]
  ctaB (SAI1T1_2007940): Protoheme IX farnesyltransferase [K02257; EC 2.5.1.141]
  ctaA (SAI1T1_2007930): Cytochrome oxidase assembly protein [K02259; EC 1.17.99.9]
  qoxC (SAI1T1_2007490): Cytochrome aa3 quinol oxidase, subunit III [K02828; EC 7.1.1.5]
  qoxB (SAI1T1_2007500): Cytochrome aa3 quinol oxidase, subunit I [K02827; EC 7.1.1.5]
  SAI1T1_2007510: Putative quinol oxidase polypeptide II [K02826; EC 7.1.1.5]
  SAI1T1_2007700: Cytochrome ubiquinol oxidase [K00425; EC 7.1.1.7]
  SAI1T1_2007710: MW0969 protein [K00426; EC 7.1.1.7]
  atpA (SAI1T1_2015500): ATP synthase subunit alpha [K02111; EC 7.1.2.2, 7.2.2.1]
  atpD (SAI1T1_2015480): ATP synthase subunit beta [K02112; EC 7.1.2.2, 7.2.2.1]
  atpG (SAI1T1_2015490): ATP synthase gamma chain [K02115]
  atpH (SAI1T1_2015510): ATP synthase subunit delta [K02113]
  atpB (SAI1T1_2015530): ATP synthase subunit a [K02108]
  atpF (SAI1T1_2015520): ATP synthase subunit b [K02109]
  ppaC (SAI1T1_2014570): Probable manganese-dependent inorganic pyrophosphatase [K15986; EC 3.6.1.1]

The pathway described above: Oxidative phosphorylation - Staphylococcus aureus subsp. aureus ST228/10388 (MRSA)
KEGG pathway saut00190
Class: Metabolism > Energy metabolism
